Cardiolipin Biosynthesis CL(16:0/16:0/18:4(6Z,9Z,12Z,15Z)/20:2(11Z,14Z)) (SMP0663884)

Organism: Rattus norvegicus
Category: Metabolite Pathway / Metabolic
Propagated by homology from SMP0223370

Description:
Cardiolipin (CL) is an important component of the inner mitochondrial membrane where it constitutes about 20% of the total lipid composition. It is essential for the optimal function of numerous enzymes that are involved in mitochondrial energy metabolism (Wikipedia). Cardiolipin biosynthesis occurs mainly in the mitochondria, but there also exists an alternative synthesis route for CDP-diacylglycerol that takes place in the endoplasmic reticulum. This second route may supplement this pathway. All membrane-localized enzymes are coloured dark green in the image. First, dihydroxyacetone phosphate (or glycerone phosphate) from glycolysis is used by the cytosolic enzyme glycerol-3-phosphate dehydrogenase [NAD(+)] to synthesize sn-glycerol 3-phosphate. Second, the mitochondrial outer membrane enzyme glycerol-3-phosphate acyltransferase esterifies an acyl-group to the sn-1 position of sn-glycerol 3-phosphate to form 1-acyl-sn-glycerol 3-phosphate (lysophosphatidic acid or LPA). Third, the enzyme 1-acyl-sn-glycerol-3-phosphate acyltransferase converts LPA into phosphatidic acid (PA or 1,2-diacyl-sn-glycerol 3-phosphate) by esterifying an acyl-group to the sn-2 position of the glycerol backbone. PA is then transferred to the inner mitochondrial membrane to continue cardiolipin synthesis. Fourth, magnesium-dependent phosphatidate cytidylyltransferase catalyzes the conversion of PA into CDP-diacylglycerol. Fifth, CDP-diacylglycerol--glycerol-3-phosphate 3-phosphatidyltransferase synthesizes phosphatidylglycerophosphate (PGP). Sixth, phosphatidylglycerophosphatase and protein-tyrosine phosphatase dephosphorylates PGP to form phosphatidylglycerol (PG). Last, cardiolipin synthase catalyzes the synthesis of cardiolipin by transferring a phosphatidyl group from a second CDP-diacylglycerol to PG. It requires a divalent metal cation cofactor.

References:
PMID 15057822, PMID 22673903, PMID 15489334, PMID 15632090